Pathway: Degradation of aromatic compounds - Brassica napus (rape)
KEGG pathway bna01220
Organism: Brassica napus (rape) (Eukaryotes > Plants > Eudicots > Mustard family)
Derived from the reference map by orthology, which does not show that the pathway is active here.
Class: Pathway map

[Reactions]
trans-Cinnamate => 4-Coumarate. trans-Cinnamate + [Reduced NADPH---hemoprotein reductase] + Oxygen <=> 4-Coumarate + [Oxidized NADPH---hemoprotein reductase] + H2O (R02253, EC 1.14.14.91). Catalysed by trans-cinnamate 4-monooxygenase: 106348398, 106348399, 106387868, 106387869, 106437590, 106437591, 106446415, 106451418, 111205796, 125574765, 125608065.
6-Hydroxyhexanoic acid => Adipate semialdehyde. 6-Hydroxyhexanoic acid + NADP+ <=> Adipate semialdehyde + NADPH + H+ (R05231, EC 1.1.1.2). Catalysed by alcohol dehydrogenase (NADP+): 106365328, 106427166, 106427725, 106433282, 106433804, 106451053, 106451054, 111207852.
1-Hydroxymethylnaphthalene => 1-Naphthaldehyde. 1-Hydroxymethylnaphthalene + NAD+ <=> 1-Naphthaldehyde + NADH + H+ (R06917, EC 1.1.1.1). Catalysed by S-(hydroxymethyl)glutathione dehydrogenase / alcohol dehydrogenase: 106358171, 106363065, 106371056, 106373131, 106381258, 106386401, 106410687, 106418151, 106425882, 106434208, 106434209, 106437038, 106443425, 106452056, 106453552, 106453986, 111210020.
(2-Naphthyl)methanol => 2-Naphthaldehyde. (2-Naphthyl)methanol + NAD+ <=> 2-Naphthaldehyde + NADH + H+ (R06927, EC 1.1.1.1). Catalysed by S-(hydroxymethyl)glutathione dehydrogenase / alcohol dehydrogenase: 106358171, 106363065, 106371056, 106373131, 106381258, 106386401, 106410687, 106418151, 106425882, 106434208, 106434209, 106437038, 106443425, 106452056, 106453552, 106453986, 111210020.
Cinnamoyl-CoA => p-Coumaroyl-CoA. Cinnamoyl-CoA + [Reduced NADPH---hemoprotein reductase] + Oxygen <=> p-Coumaroyl-CoA + [Oxidized NADPH---hemoprotein reductase] + H2O (R08815, EC 1.14.14.91). Catalysed by trans-cinnamate 4-monooxygenase: 106348398, 106348399, 106387868, 106387869, 106437590, 106437591, 106446415, 106451418, 111205796, 125574765, 125608065.
